Amino sugar and nucleotide sugar metabolism in Ehrlichia chaffeensis str. Arkansas
Subsystem of 205920.11 (emmamglass/PATHGENN), a genome-scale metabolic model of Ehrlichia chaffeensis str. Arkansas. It holds 4 reactions and 2 genes.
The model file names no subsystems; reactions are grouped by the subsystem or pathway that their identifiers have in BiGG, VMH, KEGG or MetaCyc, so a group may be only a fragment of its pathway.
The model names genes by KEGG entries, such as bph:Bphy_4909. These are probably homologs, not this organism's own genes.

- CDP-4-dehydro-3,6-dideoxy-D-glucose + H2O + NAD <=> CDP-4-dehydro-6-deoxy-D-glucose + NADH + H+ in the cytosol. CDP-4-dehydro-3,6-dideoxy-D-glucose:NAD+ 3-oxydoreductase (EC 1.17.1.1), encoded by bph:Bphy_4909.
- H2O + NADP + CDP-4-dehydro-3,6-dideoxy-D-glucose <=> NADPH + H+ + CDP-4-dehydro-6-deoxy-D-glucose in the cytosol. CDP-4-dehydro-3,6-dideoxy-D-glucose:NADP+ 3-oxydoreductase (EC 1.17.1.1), encoded by bph:Bphy_4909.
- D-Glucosamine1-phosphate + Acetyl-CoA => CoA + H+ + N-Acetyl-D-glucosamine1-phosphate in the cytosol. Glucosamine-1-Phosphate N-Acetyltransferase (EC 2.3.1.157), encoded by cle:Clole_1100.
- N-Acetyl-D-glucosamine1-phosphate + UTP <=> UDP-N-acetylglucosamine + PPi in the cytosol. Udp-N-Acetylglucosamine Diphosphorylase (EC 2.7.7.23), encoded by cle:Clole_1100.